One subsystem of Gut microbiome atlas model msp_0126, a genome-scale metabolic model of [Ruminococcus] torques (metagenomic species pangenome msp_0126): 3 reactions.
The model file names no subsystems; reactions are grouped by the subsystem or pathway that their identifiers have in BiGG, VMH, KEGG or MetaCyc, so a group may be only a fragment of its pathway.

- NADH + H+ + Retinal → NAD + Retinol in the cytosol. Retinol:NAD+ oxidoreductase (EC 1.1.1.105, 1.1.1.1), no gene assigned.
- NADPH + H+ + Retinal → NADP + Retinol in the cytosol. retinol: NADP+ oxidoreductase (EC 1.1.1.-, 1.1.1.300), no gene assigned.
- NADP + 9-cis-Retinol ⇌ NADPH + H+ + 9-cis-Retinal in the cytosol. rxn11894 (EC 1.1.1.-), no gene assigned.

Subsystem: Retinol metabolism